AGORA2 Bifidobacterium dentium ATCC 27679: Pyruvate metabolism
Organism: Bifidobacterium dentium ATCC 27679
15 reactions and 26 genes.

1. acetaldehyde dehydrogenase (acetylating) (ACALD), EC 1.2.1.10
   Acetaldehyde + CoA + NAD+ ⇌ Acetyl-CoA + H+ + NADH  (cytosol)
   Genes: HMPREF0168_RS07285

2. Acetyl-CoA:carbon-dioxide ligase (ADP-forming) (ACCOACL), EC 6.4.1.2
   Acetyl-CoA + Carboxybiotin-carboxyl-carrier protein → Holocarboxylase (biotin covalent bound to Lys residue of apoC) + Malonyl-CoA  (cytosol)
   Genes: HMPREF0168_RS07620 and HMPREF0168_RS07620

3. phosphotransacetylase (PTAr), EC 2.3.1.8
   Acetyl-CoA + phosphate ⇌ Acetyl phosphate + CoA  (cytosol)
   Genes: HMPREF0168_RS03980 or WP_003841928.1

4. acetate kinase (ACKr), EC 2.7.2.1
   Acetate + ATP ⇌ Acetyl phosphate + ADP  (cytosol)
   Genes: HMPREF0168_RS03975 or WP_003843955.1

5. (R)-Acetoin racemase (ACTNR)
   (R)-Acetoin ⇌ (S)-Acetoin  (cytosol)
   Genes: WP_003841089.1 or WP_003841245.1 or HMPREF0168_RS00655 or WP_034255675.1 or HMPREF0168_RS03120 or HMPREF0168_RS01225

6. 2-Oxogluterate synthase (AKGS), EC 1.2.4.2, 1.8.1.4, 2.3.1.61
   CO2 + NADH + Succinyl-CoA → 2-Oxoglutarate + CoA + NAD+  (cytosol)
   Genes: HMPREF0168_RS02670

7. alcohol dehydrogenase (glycerol) (ALCD19), EC 1.1.1.1
   D-Glyceraldehyde + H+ + NADH ⇌ Glycerol + NAD+  (cytosol)
   Genes: HMPREF0168_RS07285 or WP_003839768.1 or WP_003837381.1 or HMPREF0168_RS02430

8. Lactaldehyde reductase (glycolaldehyde) (LCAR2)
   glycolaldehyde + H+ + NADH ⇌ 1,2-Ethanediol + NAD+  (cytosol)
   Genes: HMPREF0168_RS06710 or WP_003842562.1

9. L-Lactate dehydrogenase, irreversible (L_LACD)
   2 Ferricytochrome c + L-lactate → 2 Ferrocytochrome C + 2 H+ + Pyruvate  (cytosol)
   Genes: WP_003839412.1 or HMPREF0168_RS01685

10. 2-aceto-2-hydroxybutanoate synthase (ACHBS), EC 2.2.1.6
   2-Oxobutanoate + H+ + Pyruvate → (S)-2-Aceto-2-hydroxybutanoate + CO2  (cytosol)
   Genes: WP_003843032.1

11. pyruvate formate lyase (PFL), EC 2.3.1.54
   CoA + Pyruvate → Acetyl-CoA + Formate  (cytosol)
   Genes: HMPREF0168_RS02310 or HMPREF0168_RS02315

12. L-Lactate dehydrogenase (ubiquinone) (L_LACD2), EC 1.1.2.3
   L-lactate + Ubiquinone-8 → Pyruvate + Ubiquinol-8  (cytosol)
   Genes: HMPREF0168_RS01685 or WP_003839412.1

13. L-Lactate dehydrogenase (menaquinone) (L_LACD3), EC 1.1.2.3
   L-lactate + Menaquinone 8 → Menaquinol 8 + Pyruvate  (cytosol)
   Genes: HMPREF0168_RS01685 or WP_003839412.1

14. Malic Enzyme (NADP) (ME2), EC 1.1.1.40
   L-malate + NADP+ → CO2 + NADPH + Pyruvate  (cytosol)
   Genes: WP_003841783.1

15. phosphoenolpyruvate carboxylase (PPC), EC 4.1.1.31
   CO2 + H2O + Phosphoenolpyruvate → H+ + Oxaloacetate + phosphate  (cytosol)
   Genes: HMPREF0168_RS09235 or WP_003843006.1